# Biosynthesis of secondary metabolites - Hippoglossus stenolepis (Pacific halibut) (part 1 of 3)
KEGG pathway hsp01110
Organism: Hippoglossus stenolepis (Pacific halibut) (Eukaryotes > Animals > Fishes > other Teleostei)
The steps and any description are KEGG's general ones. This genome's genes are matched to them by orthology.
Class: Pathway map

## Heme biosynthesis, animals and fungi, glycine => heme (module M00868, complete in this genome)
Step 1: Glycine <=> 5-Aminolevulinate. Succinyl-CoA + Glycine <=> 5-Aminolevulinate + CoA + CO2 (R00830, EC 2.3.1.37). Catalysed by 5-aminolevulinate synthase: alas1 (118105185), 118110449, alas2 (118111295).
Step 2: 5-Aminolevulinate <=> Porphobilinogen. 2 5-Aminolevulinate <=> Porphobilinogen + 2 H2O (R00036, EC 4.2.1.24). Catalysed by porphobilinogen synthase: alad (118098157).
Step 3: Porphobilinogen <=> Hydroxymethylbilane. 4 Porphobilinogen + H2O <=> Hydroxymethylbilane + 4 Ammonia (R00084, EC 2.5.1.61). Catalysed by hydroxymethylbilane synthase: 118106432.
Step 4: Hydroxymethylbilane <=> Uroporphyrinogen III. Hydroxymethylbilane <=> Uroporphyrinogen III + H2O (R03165, EC 4.2.1.75). Catalysed by uroporphyrinogen-III synthase: uros (118101122).
Step 5: Uroporphyrinogen III <=> Coproporphyrinogen III. Uroporphyrinogen III <=> Coproporphyrinogen III + 4 CO2 (R03197, EC 4.1.1.37). Catalysed by uroporphyrinogen decarboxylase: urod (118118237).
Step 6: Coproporphyrinogen III <=> Protoporphyrinogen IX. Coproporphyrinogen III + Oxygen <=> Protoporphyrinogen IX + 2 CO2 + 2 H2O (R03220, EC 1.3.3.3). Catalysed by coproporphyrinogen III oxidase: cpox (118121491).
Step 7: Protoporphyrinogen IX <=> Protoporphyrin. Protoporphyrinogen IX + 3 Oxygen <=> Protoporphyrin + 3 Hydrogen peroxide (R03222, EC 1.3.3.4). Catalysed by protoporphyrinogen/coproporphyrinogen III oxidase: ppox (118114240).
Step 8: Protoporphyrin <=> Heme. Protoporphyrin + Fe2+ <=> Heme + 2 H+ (R00310, EC 4.98.1.1). Catalysed by protoporphyrin/coproporphyrin ferrochelatase: fech (118125974).

## C5 isoprenoid biosynthesis, mevalonate pathway (module M00095, complete in this genome)
Step 1: Acetyl-CoA <=> Acetoacetyl-CoA. 2 Acetyl-CoA <=> CoA + Acetoacetyl-CoA (R00238, EC 2.3.1.16, 2.3.1.9). Catalysed by acetyl-CoA C-acetyltransferase: acat2 (118099212), acat1 (118121996); acetyl-CoA acyltransferase 2: acaa2 (118115012); acetyl-CoA acyltransferase: hadhb (118099612); acetyl-CoA acyltransferase 1: acaa1 (118119277).
Step 2: Acetoacetyl-CoA + Acetyl-CoA <=> (S)-3-Hydroxy-3-methylglutaryl-CoA. (S)-3-Hydroxy-3-methylglutaryl-CoA + CoA <=> Acetyl-CoA + H2O + Acetoacetyl-CoA (R01978, EC 2.3.3.10). Catalysed by hydroxymethylglutaryl-CoA synthase: hmgcs1 (118126047).
Step 3: (S)-3-Hydroxy-3-methylglutaryl-CoA <=> (R)-Mevalonate. (R)-Mevalonate + CoA + 2 NADP+ <=> (S)-3-Hydroxy-3-methylglutaryl-CoA + 2 NADPH + 2 H+ (R02082, EC 1.1.1.34). Catalysed by hydroxymethylglutaryl-CoA reductase (NADPH): 118098219, 118115435.
Step 4: (R)-Mevalonate <=> (R)-5-Phosphomevalonate. ATP + (R)-Mevalonate <=> ADP + (R)-5-Phosphomevalonate (R02245, EC 2.7.1.36). Catalysed by mevalonate kinase: mvk (118114517).
Step 5: (R)-5-Phosphomevalonate <=> (R)-5-Diphosphomevalonate. ATP + (R)-5-Phosphomevalonate <=> ADP + (R)-5-Diphosphomevalonate (R03245, EC 2.7.4.2). Catalysed by phosphomevalonate kinase: pmvk (118113439).
Step 6: (R)-5-Diphosphomevalonate <=> Isopentenyl diphosphate. ATP + (R)-5-Diphosphomevalonate <=> ADP + Orthophosphate + Isopentenyl diphosphate + CO2 (R01121, EC 4.1.1.33). Catalysed by diphosphomevalonate decarboxylase: mvda (118110183).
Step 7: Isopentenyl diphosphate <=> Dimethylallyl diphosphate (R01123, EC 5.3.3.2). Catalysed by isopentenyl-diphosphate Delta-isomerase: idi1 (118098632).

## C10-C20 isoprenoid biosynthesis, non-plant eukaryotes (module M00367, complete in this genome)
Step 1: Dimethylallyl diphosphate + Isopentenyl diphosphate <=> Geranyl diphosphate. Dimethylallyl diphosphate + Isopentenyl diphosphate <=> Diphosphate + Geranyl diphosphate (R01658, EC 2.5.1.1). Catalysed by farnesyl diphosphate synthase: fdps (118114182); geranylgeranyl diphosphate synthase, type III: ggps1 (118118751).
Step 2: Geranyl diphosphate + Isopentenyl diphosphate <=> trans,trans-Farnesyl diphosphate. Geranyl diphosphate + Isopentenyl diphosphate <=> Diphosphate + trans,trans-Farnesyl diphosphate (R02003, EC 2.5.1.10). Catalysed by farnesyl diphosphate synthase: fdps; geranylgeranyl diphosphate synthase, type III: ggps1.
Step 3: trans,trans-Farnesyl diphosphate + Isopentenyl diphosphate <=> Geranylgeranyl diphosphate. trans,trans-Farnesyl diphosphate + Isopentenyl diphosphate <=> Diphosphate + Geranylgeranyl diphosphate (R02061, EC 2.5.1.29). Catalysed by geranylgeranyl diphosphate synthase, type III: ggps1.

## Ergocalciferol biosynthesis, FPP => ergosterol/ergocalciferol (module M00102, partly present)
Step 1: trans,trans-Farnesyl diphosphate <=> Presqualene diphosphate. 2 trans,trans-Farnesyl diphosphate <=> Diphosphate + Presqualene diphosphate (R00702, EC 2.5.1.21). Catalysed by farnesyl-diphosphate farnesyltransferase: fdft1 (118099515).
Step 2: Presqualene diphosphate <=> Squalene. Presqualene diphosphate + NADPH + H+ <=> Diphosphate + Squalene + NADP+ (R02872, EC 2.5.1.21). Catalysed by farnesyl-diphosphate farnesyltransferase: fdft1.
Step 3: Squalene <=> (S)-2,3-Epoxysqualene. Squalene + Oxygen + [Reduced NADPH---hemoprotein reductase] <=> (S)-2,3-Epoxysqualene + [Oxidized NADPH---hemoprotein reductase] + H2O (R02874, EC 1.14.14.17). Catalysed by squalene monooxygenase: sqlea (118113113).
Step 4: (S)-2,3-Epoxysqualene <=> Lanosterol (R03199, EC 5.4.99.7). Catalysed by lanosterol synthase: lss (118119648).
Step 5: Lanosterol <=> 4,4-Dimethyl-5alpha-cholesta-8,14,24-trien-3beta-ol. Lanosterol + 3 [Reduced NADPH---hemoprotein reductase] + 3 Oxygen <=> 4,4-Dimethyl-5alpha-cholesta-8,14,24-trien-3beta-ol + Formate + 3 [Oxidized NADPH---hemoprotein reductase] + 4 H2O (R05640, EC 1.14.14.154). Catalysed by sterol 14alpha-demethylase: cyp51a1 (118125232).
Step 6: 4,4-Dimethyl-5alpha-cholesta-8,14,24-trien-3beta-ol <=> 14-Demethyllanosterol. 14-Demethyllanosterol + NADP+ <=> 4,4-Dimethyl-5alpha-cholesta-8,14,24-trien-3beta-ol + NADPH + H+ (R05639, EC 1.3.1.70). Catalysed by Delta14-sterol reductase: tm7sf2 (118121762); Delta14-sterol reductase (lamin-B receptor): lbr (118099152).
Step 7: 14-Demethyllanosterol <=> 4alpha-Methylzymosterol-4-carboxylate. 14-Demethyllanosterol + 6 Ferrocytochrome b5 + 3 Oxygen + 6 H+ <=> 4alpha-Methylzymosterol-4-carboxylate + 6 Ferricytochrome b5 + 4 H2O (R07509, EC 1.14.18.9). Catalysed by methylsterol monooxygenase: msmo1 (118121183).
Step 8: 4alpha-Methylzymosterol-4-carboxylate <=> 3-Keto-4-methylzymosterol. 4alpha-Methylzymosterol-4-carboxylate + NADP+ <=> 3-Keto-4-methylzymosterol + NADPH + H+ + CO2 (R07494, EC 1.1.1.170). Catalysed by sterol-4alpha-carboxylate 3-dehydrogenase (decarboxylating): nsdhl (118111862).
Step 9: 3-Keto-4-methylzymosterol <=> 4alpha-Methylzymosterol. 3-Keto-4-methylzymosterol + NADPH + H+ <=> 4alpha-Methylzymosterol + NADP+ (R07495, EC 1.1.1.270). Catalysed by 17beta-estradiol 17-dehydrogenase / 3beta-hydroxysteroid 3-dehydrogenase: 118118430, hsd17b7 (118121021).
Step 10: 4alpha-Methylzymosterol <=> 4alpha-Carboxy-5alpha-cholesta-8,24-dien-3beta-ol. 4alpha-Methylzymosterol + 6 Ferrocytochrome b5 + 3 Oxygen + 6 H+ <=> 4alpha-Carboxy-5alpha-cholesta-8,24-dien-3beta-ol + 6 Ferricytochrome b5 + 4 H2O (R12403, EC 1.14.18.9). Catalysed by methylsterol monooxygenase: msmo1.
Step 11: 4alpha-Carboxy-5alpha-cholesta-8,24-dien-3beta-ol <=> Zymosterone. 4alpha-Carboxy-5alpha-cholesta-8,24-dien-3beta-ol + NADP+ <=> Zymosterone + NADPH + H+ + CO2 (R12404, EC 1.1.1.170). Catalysed by sterol-4alpha-carboxylate 3-dehydrogenase (decarboxylating): nsdhl.
Step 12: Zymosterone <=> Zymosterol. Zymosterone + NADPH + H+ <=> Zymosterol + NADP+ (R12405, EC 1.1.1.270). Catalysed by 17beta-estradiol 17-dehydrogenase / 3beta-hydroxysteroid 3-dehydrogenase: 118118430, hsd17b7.
Step 13: Zymosterol <=> Fecosterol. Reaction R04427. No gene is listed for this step.
Step 14: Fecosterol => Episterol. Reaction R07497. No gene is listed for this step.
Step 15: Episterol <=> 5-Dehydroepisterol. Episterol + 2 Ferrocytochrome b5 + Oxygen + 2 H+ <=> 5-Dehydroepisterol + 2 Ferricytochrome b5 + 2 H2O (R07491, EC 1.14.19.20). Catalysed by Delta7-sterol 5-desaturase: 118110061, sc5d (118121664).
Step 16: 5-Dehydroepisterol <=> Ergosta-5,7,22,24(28)-tetraen-3beta-ol. Reaction R07506. No gene is listed for this step.
Step 17: Ergosta-5,7,22,24(28)-tetraen-3beta-ol <=> Ergosterol. Reaction R05641. No gene is listed for this step.
Step 18: Ergosterol => Vitamin D2. Ergosterol + hn <=> Vitamin D2 (R03677). Non-enzymatic.

## Photorespiration (module M00532, partly present)
Step 1: D-Ribulose 1,5-bisphosphate <=> 2-Phosphoglycolate + 3-Phospho-D-glycerate. Reaction R03140. No gene is listed for this step.
Step 2: 2-Phosphoglycolate <=> Glycolate. 2-Phosphoglycolate + H2O <=> Glycolate + Orthophosphate (R01334, EC 3.1.3.18). Catalysed by phosphoglycolate phosphatase: pgp (118100424).
Step 3: Glycolate + Oxygen <=> Glyoxylate + Hydrogen peroxide (R00475, EC 1.1.3.15). Catalysed by (S)-2-hydroxy-acid oxidase: hao2 (118120165), hao1 (118122823).
Step 4: Hydrogen peroxide <=> Oxygen. 2 Hydrogen peroxide <=> Oxygen + 2 H2O (R00009, EC 1.11.1.6). Catalysed by catalase: cat (118109616).
Step 5: From the product of step 3: Glyoxylate + L-Glutamate <=> 2-Oxoglutarate + Glycine. Glycine + 2-Oxoglutarate <=> Glyoxylate + L-Glutamate (R00372, EC 2.6.1.44). Catalysed by alanine-glyoxylate transaminase / (R)-3-amino-2-methylpropionate-pyruvate transaminase: agxt2 (118125655); alanine-glyoxylate transaminase / serine-glyoxylate transaminase / serine-pyruvate transaminase: agxtb (118117916), agxta (118120915).
  Alternative to step 5: Glyoxylate => Glycine. L-Alanine + Glyoxylate <=> Pyruvate + Glycine (R00369, EC 2.6.1.44). Catalysed by alanine-glyoxylate transaminase / (R)-3-amino-2-methylpropionate-pyruvate transaminase: agxt2; alanine-glyoxylate transaminase / serine-glyoxylate transaminase / serine-pyruvate transaminase: agxtb, agxta.
Step 6: Glycine <=> L-Serine. 5,10-Methylenetetrahydrofolate + Glycine + H2O <=> Tetrahydrofolate + L-Serine (R00945, EC 2.1.2.1). Catalysed by glycine hydroxymethyltransferase: shmt2 (118104597), 118110375, shmt1 (118123512).
Step 7: L-Serine + Glyoxylate <=> Hydroxypyruvate + Glycine (R00588, EC 2.6.1.45). Catalysed by alanine-glyoxylate transaminase / serine-glyoxylate transaminase / serine-pyruvate transaminase: agxtb, agxta.
Step 8: Hydroxypyruvate <=> D-Glycerate. D-Glycerate + NAD+ <=> Hydroxypyruvate + NADH + H+ (R01388, EC 1.1.1.81). Catalysed by glyoxylate/hydroxypyruvate reductase: grhprb (118100636), grhpra (118112167). Alternatively: D-Glycerate + NADP+ <=> Hydroxypyruvate + NADPH + H+ (R01392, EC 1.1.1.79, 1.1.1.81). Catalysed by glyoxylate/hydroxypyruvate reductase: grhprb, grhpra.
Step 9: D-Glycerate <=> 3-Phospho-D-glycerate. Reaction R01514. No gene is listed for this step.
Step 10: From the product of step 7: Glycine <=> Ammonia. Glycine + Tetrahydrofolate + NAD+ <=> 5,10-Methylenetetrahydrofolate + Ammonia + CO2 + NADH + H+ (R01221, EC 1.4.1.27). Catalysed by glycine cleavage system P protein (glycine dehydrogenase): gldc (124852410); dihydrolipoyl dehydrogenase: dldh (118109657); glycine cleavage system T protein (aminomethyltransferase): amt (118111633); glycine cleavage system H protein: 118109505, gcshb (118114159).

## Ornithine-ammonia cycle (module M00978, partly present)
Step 1: Ammonia <=> L-Glutamine. ATP + L-Glutamate + Ammonia <=> ADP + Orthophosphate + L-Glutamine (R00253, EC 6.3.1.2). Catalysed by glutamine synthetase: 118100303, 118100309, glula (118118097), glulb (118121482), 118125760.
Step 2: L-Glutamine <=> Carbamoyl phosphate. 2 ATP + L-Glutamine + HCO3- + H2O <=> 2 ADP + Orthophosphate + L-Glutamate + Carbamoyl phosphate (R00575, EC 6.3.5.5). Catalysed by carbamoyl-phosphate synthase / aspartate carbamoyltransferase / dihydroorotase: cad (118099395).
Step 3: Carbamoyl phosphate <=> L-Citrulline. Carbamoyl phosphate + L-Ornithine <=> Orthophosphate + L-Citrulline (R01398, EC 2.1.3.3). Catalysed by ornithine carbamoyltransferase: otc (118120416).
Step 4: L-Citrulline <=> N-(L-Arginino)succinate. ATP + L-Citrulline + L-Aspartate <=> AMP + Diphosphate + N-(L-Arginino)succinate (R01954, EC 6.3.4.5). Catalysed by argininosuccinate synthase: ass1 (118125936).
Step 5: N-(L-Arginino)succinate <=> L-Arginine. N-(L-Arginino)succinate <=> Fumarate + L-Arginine (R01086, EC 4.3.2.1). Catalysed by argininosuccinate lyase: asl (118122453).
Step 6: L-Arginine <=> CO2 + Ammonia. Reaction R13308. No gene is listed for this step.

## Glyoxylate cycle (module M00012, partly present)
Step 1: Acetyl-CoA + Oxaloacetate <=> Citrate. Citrate + CoA <=> Acetyl-CoA + H2O + Oxaloacetate (R00351, EC 2.3.3.1). Catalysed by citrate synthase: cs (118110583).
Step 2: Citrate <=> cis-Aconitate. Citrate <=> cis-Aconitate + H2O (R01325, EC 4.2.1.3). Catalysed by aconitate hydratase: aco2 (118100310), aco1 (118102196), 118123523.
Step 3: cis-Aconitate <=> Isocitrate. Isocitrate <=> cis-Aconitate + H2O (R01900, EC 4.2.1.3). Catalysed by aconitate hydratase: aco2, aco1, 118123523.
Step 4: Isocitrate <=> Glyoxylate. Reaction R00479. No gene is listed for this step.
Step 5: Acetyl-CoA + Glyoxylate => (S)-Malate. Reaction R00472 or R00473 then R10612. No gene is listed for this step.
Step 6: (S)-Malate <=> Oxaloacetate. (S)-Malate + NAD+ <=> Oxaloacetate + NADH + H+ (R00342, EC 1.1.1.37). Catalysed by malate dehydrogenase: 118099123, mdh1ab (118118942); malate dehydrogenase: mdh2 (118113563).

## Further reactions
  Obtusifoliol <=> 4alpha-Methyl-5alpha-ergosta-8,14,24(28)-trien-3beta-ol. Obtusifoliol + 3 [Reduced NADPH---hemoprotein reductase] + 3 Oxygen <=> 4alpha-Methyl-5alpha-ergosta-8,14,24(28)-trien-3beta-ol + Formate + 3 [Oxidized NADPH---hemoprotein reductase] + 4 H2O (R05731, EC 1.14.14.154). Catalysed by sterol 14alpha-demethylase: cyp51a1.
  4alpha-Methyl-5alpha-ergosta-8,14,24(28)-trien-3beta-ol <=> 4alpha-Methylfecosterol. 4alpha-Methyl-5alpha-ergosta-8,14,24(28)-trien-3beta-ol + NADPH + H+ <=> 4alpha-Methylfecosterol + NADP+ (R07483, EC 1.3.1.70). Catalysed by Delta14-sterol reductase: tm7sf2.
  4alpha-Methylfecosterol <=> 24-Methylenelophenol (R07484, EC 5.3.3.5). Catalysed by cholestenol Delta-isomerase: 118111509.
  Delta7-Avenasterol <=> 5-Dehydroavenasterol. Delta7-Avenasterol + 2 Ferrocytochrome b5 + Oxygen + 2 H+ <=> 5-Dehydroavenasterol + 2 Ferricytochrome b5 + 2 H2O (R07486, EC 1.14.19.20). Catalysed by Delta7-sterol 5-desaturase: 118110061, sc5d.
  5-Dehydroavenasterol <=> Isofucosterol (R07487, EC 1.3.1.21). Catalysed by 7-dehydrocholesterol reductase: dhcr7 (118113349).
  Isofucosterol <=> beta-Sitosterol. Isofucosterol + NADPH + H+ <=> beta-Sitosterol + NADP+ (R07488, EC 1.3.1.-). Catalysed by Delta24-sterol reductase: dhcr24 (118120790).
  5-Dehydroepisterol <=> 24-Methylenecholesterol (R07492, EC 1.3.1.21). Catalysed by 7-dehydrocholesterol reductase: dhcr7.
  24-Methylenecholesterol <=> Campesterol. 24-Methylenecholesterol + NADPH + H+ <=> Campesterol + NADP+ (R07493, EC 1.3.1.-). Catalysed by Delta24-sterol reductase: dhcr24.
  OPC8-CoA <=> trans-2-Enoyl-OPC8-CoA. OPC8-CoA + FAD <=> trans-2-Enoyl-OPC8-CoA + FADH2 (R07888, EC 1.3.3.6). Catalysed by acyl-CoA oxidase: acox3 (118102492), acox1 (118115926).
  3-Oxo-OPC8-CoA <=> OPC6-CoA. OPC6-CoA + Acetyl-CoA <=> CoA + 3-Oxo-OPC8-CoA (R07891, EC 2.3.1.16). Catalysed by acetyl-CoA acyltransferase 1: acaa1.
  OPC6-CoA <=> trans-2-Enoyl-OPC6-CoA. OPC6-CoA + FAD <=> trans-2-Enoyl-OPC6-CoA + FADH2 (R07892, EC 1.3.3.6). Catalysed by acyl-CoA oxidase: acox3, acox1.
  3-Oxo-OPC6-CoA <=> OPC4-CoA. OPC4-CoA + Acetyl-CoA <=> CoA + 3-Oxo-OPC6-CoA (R07895, EC 2.3.1.16). Catalysed by acetyl-CoA acyltransferase 1: acaa1.
  OPC4-CoA <=> trans-2-Enoyl-OPC4-CoA. OPC4-CoA + FAD <=> trans-2-Enoyl-OPC4-CoA + FADH2 (R07896, EC 1.3.3.6). Catalysed by acyl-CoA oxidase: acox3, acox1.
  3-Oxo-OPC4-CoA <=> (+)-7-Isojasmonic acid CoA. (+)-7-Isojasmonic acid CoA + Acetyl-CoA <=> CoA + 3-Oxo-OPC4-CoA (R07899, EC 2.3.1.16). Catalysed by acetyl-CoA acyltransferase 1: acaa1.
  3-Methyl-2-oxobutanoic acid <=> L-Valine. L-Valine + 2-Oxoglutarate <=> 3-Methyl-2-oxobutanoic acid + L-Glutamate (R01214, EC 2.6.1.42). Catalysed by branched-chain amino acid aminotransferase: bcat1 (118101825), bcat2 (118123013).
  (S)-3-Methyl-2-oxopentanoic acid <=> L-Isoleucine. L-Isoleucine + 2-Oxoglutarate <=> (S)-3-Methyl-2-oxopentanoic acid + L-Glutamate (R02199, EC 2.6.1.42). Catalysed by branched-chain amino acid aminotransferase: bcat1, bcat2.
  L-Glutamate <=> L-Glutamyl-tRNA(Glu). tRNA(Glu) + L-Glutamate + ATP <=> L-Glutamyl-tRNA(Glu) + Diphosphate + AMP (R05578, EC 6.1.1.17). Catalysed by glutamyl-tRNA synthetase: ears2 (118100516); bifunctional glutamyl/prolyl-tRNA synthetase: eprs1 (118125089).
  alpha-D-Sedoheptulopyranose 7-phosphate <=> 2-epi-5-epi-Valiolone. alpha-D-Sedoheptulopyranose 7-phosphate <=> 2-epi-5-epi-Valiolone + Orthophosphate (R10937, EC 4.2.3.152). Catalysed by 2-epi-5-epi-valiolone synthase: eevs (118104674).
  Riboflavin <=> FMN. ATP + Riboflavin <=> ADP + FMN (R00549, EC 2.7.1.26). Catalysed by riboflavin kinase: rfk (118114921).
  FMN <=> FAD. ATP + FMN <=> Diphosphate + FAD (R00161, EC 2.7.7.2). Catalysed by FAD synthetase: flad1 (118114173).
  4-Hydroxybenzoate + all-trans-Polyprenyl diphosphate <=> 4-Hydroxy-3-polyprenylbenzoate. all-trans-Polyprenyl diphosphate + 4-Hydroxybenzoate <=> 4-Hydroxy-3-polyprenylbenzoate + Diphosphate (R05000, EC 2.5.1.39). Catalysed by 4-hydroxybenzoate polyprenyltransferase: coq2 (124852505).
  2-Methoxy-6-all-trans-polyprenyl-1,4-benzoquinol <=> 5-Methoxy-2-methyl-3-(all-trans-polyprenyl)benzene-1,4-diol. S-Adenosyl-L-methionine + 2-Methoxy-6-all-trans-polyprenyl-1,4-benzoquinol <=> S-Adenosyl-L-homocysteine + 5-Methoxy-2-methyl-3-(all-trans-polyprenyl)benzene-1,4-diol (R09737, EC 2.1.1.201). Catalysed by 2-methoxy-6-polyprenyl-1,4-benzoquinol methylase: coq5 (118115100).
  5-Methoxy-2-methyl-3-(all-trans-polyprenyl)benzene-1,4-diol <=> 3-Demethylubiquinol. 5-Methoxy-2-methyl-3-(all-trans-polyprenyl)benzene-1,4-diol + Reduced acceptor + Oxygen <=> 3-Demethylubiquinol + Acceptor + H2O (R12067, EC 1.14.99.60). Catalysed by 3-demethoxyubiquinol 3-hydroxylase: coq7 (118121568).
  D-Fructose 6-phosphate <=> D-Mannose 6-phosphate. D-Mannose 6-phosphate <=> D-Fructose 6-phosphate (R00772, EC 5.3.1.8). Catalysed by mannose-6-phosphate isomerase: mpi (118109966).
  D-Mannose 6-phosphate <=> D-Mannose 1-phosphate (R01818, EC 5.4.2.8). Catalysed by phosphomannomutase: pmm2 (118118185), pmm1 (118123304).
  D-Mannose 1-phosphate <=> GDP-mannose. GTP + D-Mannose 1-phosphate <=> Diphosphate + GDP-mannose (R00885, EC 2.7.7.13). Catalysed by mannose-1-phosphate guanylyltransferase: gmppb (118104770), gmppaa (118120355).
  L-Galactose <=> L-Galactono-1,4-lactone. L-Galactose + NAD+ <=> L-Galactono-1,4-lactone + NADH + H+ (R07675, EC 1.1.1.122). Catalysed by D-threo-aldose 1-dehydrogenase: hsd17b14 (124851073).
  L-Methionine <=> S-Adenosyl-L-methionine. Orthophosphate + Diphosphate + S-Adenosyl-L-methionine <=> ATP + L-Methionine + H2O (R00177, EC 2.5.1.6). Catalysed by S-adenosylmethionine synthetase: mat2aa (118098056), 118100855, mat2ab (118114987), mat1a (118119030), mat2b (118122041).
  L-Tryptophan <=> Tryptamine. L-Tryptophan <=> Tryptamine + CO2 (R00685, EC 4.1.1.105, 4.1.1.28). Catalysed by aromatic-L-amino-acid/L-tryptophan decarboxylase: ddc (118114386).
  Amylose <=> Starch (R02110, EC 2.4.1.18). Catalysed by 1,4-alpha-glucan branching enzyme: gbe1b (118105815).
  L-Aspartate <=> beta-Alanine. L-Aspartate <=> beta-Alanine + CO2 (R00489, EC 4.1.1.11, 4.1.1.15). Catalysed by glutamate decarboxylase: gad2 (118098934), gad1b (118118334), 118120516; sulfinoalanine decarboxylase / aspartate 1-decarboxylase: csad (118111421).
  dTDP-glucose <=> dTDP-4-oxo-6-deoxy-D-glucose. dTDP-glucose <=> dTDP-4-oxo-6-deoxy-D-glucose + H2O (R06513, EC 4.2.1.46). Catalysed by dTDP-glucose 4,6-dehydratase: 118103550.
  Phenylpyruvate <=> L-Phenylalanine. L-Phenylalanine + 2-Oxoglutarate <=> Phenylpyruvate + L-Glutamate (R00694, EC 2.6.1.1, 2.6.1.5). Catalysed by tyrosine aminotransferase: tat (118109835); aspartate aminotransferase, cytoplasmic: 118098956, got1l1 (118115303), got1 (118119402); aspartate aminotransferase, mitochondrial: 118107235.
  24-Methylenecholesterol <=> 24-epi-Campesterol. 24-Methylenecholesterol + NADPH + H+ <=> 24-epi-Campesterol + NADP+ (R11096, EC 1.3.1.-). Catalysed by Delta24-sterol reductase: dhcr24.
  trans,trans-Farnesyl diphosphate <=> ditrans,polycis-Polyprenyl diphosphate. trans,trans-Farnesyl diphosphate + n Isopentenyl diphosphate <=> ditrans,polycis-Polyprenyl diphosphate + n Diphosphate (R05556, EC 2.5.1.87). Catalysed by ditrans,polycis-polyprenyl diphosphate synthase: dhdds (118113380); dehydrodolichyl diphosphate syntase complex subunit NUS1: nus1 (118099529).
  trans,trans-Farnesyl diphosphate <=> all-trans-Decaprenyl diphosphate. trans,trans-Farnesyl diphosphate + 7 Isopentenyl diphosphate <=> all-trans-Decaprenyl diphosphate + 7 Diphosphate (R09249, EC 2.5.1.91). Catalysed by decaprenyl-diphosphate synthase subunit 1: pdss1 (118098544); decaprenyl-diphosphate synthase subunit 2: pdss2 (118116857).
  trans,trans-Farnesyl diphosphate <=> S-Farnesyl protein. trans,trans-Farnesyl diphosphate + Protein-cysteine <=> S-Farnesyl protein + Diphosphate (R09844, EC 2.5.1.58). Catalysed by protein farnesyltransferase subunit beta: fntb (118099469); protein farnesyltransferase/geranylgeranyltransferase type-1 subunit alpha: fnta (118112316).
  S-Farnesyl protein <=> Protein C-terminal S-farnesyl-L-cysteine. S-Farnesyl protein + H2O <=> Protein C-terminal S-farnesyl-L-cysteine + Peptide (R09845, EC 3.4.24.84). Catalysed by STE24 endopeptidase: zmpste24 (118116813); intramembrane prenyl-peptidase: rce1a (118102708).
  Protein C-terminal S-farnesyl-L-cysteine <=> Protein C-terminal S-farnesyl-L-cysteine methyl ester. S-Adenosyl-L-methionine + Protein C-terminal S-farnesyl-L-cysteine <=> S-Adenosyl-L-homocysteine + Protein C-terminal S-farnesyl-L-cysteine methyl ester (R04496, EC 2.1.1.100). Catalysed by protein-S-isoprenylcysteine O-methyltransferase: icmt (118111296).
  Farnesylcysteine <=> 2-trans,6-trans-Farnesal. Farnesylcysteine + Oxygen + H2O <=> 2-trans,6-trans-Farnesal + L-Cysteine + Hydrogen peroxide (R09562, EC 1.8.3.5, 1.8.3.6). Catalysed by prenylcysteine oxidase / farnesylcysteine lyase: 118121924, pcyox1 (118125623).
  Lanosterol <=> 4,4-Dimethyl-5alpha-cholesta-8,14,24-trien-3beta-ol. Lanosterol + 6 Reduced ferredoxin + 6 H+ + 3 Oxygen <=> 4,4-Dimethyl-5alpha-cholesta-8,14,24-trien-3beta-ol + Formate + 6 Oxidized ferredoxin + 4 H2O (R12323, EC 1.14.15.36). Catalysed by sterol 14alpha-demethylase: cyp51a1.
  Zymosterol <=> 5alpha-Cholest-8-en-3beta-ol. Zymosterol + NADPH + H+ <=> 5alpha-Cholest-8-en-3beta-ol + NADP+ (R07498, EC 1.3.1.72). Catalysed by Delta24-sterol reductase: dhcr24.
  Acyl-carrier protein + Malonyl-CoA <=> Malonyl-[acyl-carrier protein]. Malonyl-CoA + Acyl-carrier protein <=> CoA + Malonyl-[acyl-carrier protein] (R01626, EC 2.3.1.39). Catalysed by [acyl-carrier-protein] S-malonyltransferase: mcat (118101922).
  Acetyl-CoA + Oxaloacetate <=> Citrate. ATP + Citrate + CoA <=> ADP + Orthophosphate + Acetyl-CoA + Oxaloacetate (R00352, EC 2.3.3.8). Catalysed by ATP citrate (pro-S)-lyase: aclyb (118100585), aclya (118123023).
  Acetyl-CoA <=> Malonyl-CoA. ATP + Acetyl-CoA + HCO3- <=> ADP + Orthophosphate + Malonyl-CoA (R00742, EC 6.4.1.2). Catalysed by acetyl-CoA carboxylase / biotin carboxylase 2: acacb (118114652); acetyl-CoA carboxylase / biotin carboxylase 1: acaca (118122026).
  Acetaldehyde <=> Acetate. Acetaldehyde + NAD+ + H2O <=> Acetate + NADH + H+ (R00710, EC 1.2.1.3). Catalysed by aldehyde dehydrogenase (NAD+): 118105798, 118105799, 118114239, aldh3a2b (118122599), aldh16a1 (118123683); aldehyde dehydrogenase family 9 member A1: aldh9a1b (118117824), aldh9a1a.1 (118121327); aldehyde dehydrogenase family 7 member A1: aldh7a1 (118120794).
  Acetate <=> Acetyl-CoA. ATP + Acetate + CoA <=> AMP + Diphosphate + Acetyl-CoA (R00235, EC 6.2.1.1). Catalysed by acetyl-CoA synthetase: 118099253, acss2 (118110877), acss2l (118118391), acss1 (118119269).
  Propanoyl-CoA + Acetyl-CoA <=> 2-Methylacetoacetyl-CoA. Propanoyl-CoA + Acetyl-CoA <=> CoA + 2-Methylacetoacetyl-CoA (R00927, EC 2.3.1.16). Catalysed by acetyl-CoA acyltransferase 2: acaa2; acetyl-CoA acyltransferase: hadhb; acetyl-CoA acyltransferase 1: acaa1.
  cis-beta-D-Glucosyl-2-hydroxycinnamate <=> cis-2-Hydroxycinnamate. cis-beta-D-Glucosyl-2-hydroxycinnamate + H2O <=> cis-2-Hydroxycinnamate + D-Glucose (R04998, EC 3.2.1.21). Catalysed by beta-glucosidase: gba3 (118103015).
  Acetaldehyde <=> Acetate. Acetaldehyde + NADP+ + H2O <=> Acetate + NADPH + H+ (R00711, EC 1.2.1.5). Catalysed by aldehyde dehydrogenase (NAD(P)+): aldh3b4 (118114869), aldh3b1 (118123126).
  Very-long-chain acyl-CoA + Malonyl-CoA <=> Very-long-chain 3-oxoacyl-CoA. Very-long-chain acyl-CoA + Malonyl-CoA <=> Very-long-chain 3-oxoacyl-CoA + CO2 + CoA (R10825, EC 2.3.1.199). Catalysed by elongation of very long chain fatty acids protein 6: 118100857, elovl6 (118112538), 118119515; elongation of very long chain fatty acids protein 5: elovl5 (118119102); elongation of very long chain fatty acids protein 1: elovl1a (118118252), elovl1b (124854803); elongation of very long chain fatty acids protein 4: elovl4b (118099943), elovl4a (118114362), elovl8a (118118345), elovl8b (124854741); elongation of very long chain fatty acids protein 7: elovl7a (118114627).
  Malonyl-CoA <=> Dodecanoyl-[acyl-carrier protein]. Malonyl-CoA + Acetyl-CoA <=> Dodecanoyl-[acyl-carrier protein] (R11671). Catalysed by [acyl-carrier-protein] S-malonyltransferase: mcat.
  4-Hydroxybenzoate + all-trans-Nonaprenyl diphosphate <=> 3-Nonaprenyl-4-hydroxybenzoate. all-trans-Nonaprenyl diphosphate + 4-Hydroxybenzoate <=> Diphosphate + 3-Nonaprenyl-4-hydroxybenzoate (R07273, EC 2.5.1.39). Catalysed by 4-hydroxybenzoate polyprenyltransferase: coq2.
  (9Z,12Z,15Z)-Octadecatrienoic acid <=> Stearidonic acid. (9Z,12Z,15Z)-Octadecatrienoic acid + Reduced acceptor + Oxygen <=> Stearidonic acid + Acceptor + 2 H2O (R07861, EC 1.14.19.-). Catalysed by acyl-CoA 6-desaturase (Delta-6 desaturase): fads2 (118109441).
  L-Aspartate <=> Oxaloacetate. L-Aspartate + 2-Oxoglutarate <=> Oxaloacetate + L-Glutamate (R00355, EC 2.6.1.1). Catalysed by aspartate aminotransferase, cytoplasmic: 118098956, got1l1, got1; aspartate aminotransferase, mitochondrial: 118107235.
  Pyruvate <=> Phosphoenolpyruvate. ATP + Pyruvate <=> ADP + Phosphoenolpyruvate (R00200, EC 2.7.1.40). Catalysed by pyruvate kinase: pkma (118105145), 118109139, pklr (118113535).
